GCA_010669225.1 (dienerlab/2026_strain_course): sucrose degradation VII (sucrose 3-dehydrogenase)
Organism: an organism or community that the file does not name
3 reactions.

1. ATP:D-fructose 6-phosphotransferase (rxn00547_c0), EC 2.7.1.1, 2.7.1.2
   ATP + D-Fructose => H+ + ADP + D-fructose-6-phosphate  (cytosol)
   KEGG R00760; MetaNetX MNXR106668

2. ATP:D-fructose 6-phosphotransferase (rxn15081_c0), EC 2.7.1.1, 2.7.1.2
   ATP + D-Fructose => H+ + ADP + 6-O-phosphonato-beta-D-fructofuranose  (cytosol)

3. ATP:D-fructose 6-phosphotransferase (rxn15435_c0), EC 2.7.1.1, 2.7.1.2
   ATP + FRUCTOSE => H+ + ADP + 6-O-phosphonato-beta-D-fructofuranose  (cytosol)